1056_or_mb1_mdr_rdr_dp_mb2_lib_bz_fix (JorgeAEP/JorgeEspejel_MasterThesis): Phosphate and sulfur
Organism: an organism or community that the file does not name
7 reactions and 1 gene.
The model file names no subsystems; reactions are grouped by the subsystem or pathway that their identifiers have in BiGG, VMH, KEGG or MetaCyc, so a group may be only a fragment of its pathway.

1. FMN dependent monooxygenase  ethanesulfonate
   O2 + Ethanesulfonate + Flavin mononucleotide reduced => Acetaldehyde + FMN + H+ + H2O + Sulfite  (cytosol)
   Genes: LGNGDG_04370
   MetaNetX MNXR99486

2. FMN dependent monooxygenase  butanesulfonate
   O2 + Butanesulfonate + Flavin mononucleotide reduced => Butanal + FMN + H+ + H2O + Sulfite  (cytosol)
   Genes: LGNGDG_04370
   MetaNetX MNXR99488

3. FMN dependent monooxygenase  hexanesulfonate
   O2 + Flavin mononucleotide reduced + Hexanesulfonate => FMN + H+ + H2O + Sulfite + Hexanal  (cytosol)
   Genes: LGNGDG_04370
   MetaNetX MNXR99490

4. FMN dependent monooxygenase  taurine
   O2 + Taurine + Flavin mononucleotide reduced => FMN + H+ + H2O + Sulfite + Aminoacetaldehyde C2H5NO  (cytosol)
   Genes: LGNGDG_04370
   MetaNetX MNXR99492

5. FMN dependent monooxygenase  sulfoacetate
   O2 + Flavin mononucleotide reduced + Sulfoacetate => FMN + Glyoxylate + H+ + H2O + Sulfite  (cytosol)
   Genes: LGNGDG_04370
   MetaNetX MNXR99494

6. FMN dependent monooxygenase  isethionate
   O2 + Flavin mononucleotide reduced + Isethionate => FMN + Glycolaldehyde + H+ + H2O + Sulfite  (cytosol)
   Genes: LGNGDG_04370
   MetaNetX MNXR99496

7. FmnRD dependent monooxygenase  methanesulfonate
   Methanesulfonate + O2 + Flavin mononucleotide reduced => Formaldehyde + FMN + H+ + H2O + Sulfite  (cytosol)
   Genes: LGNGDG_04370
   MetaNetX MNXR99497